Microbial metabolism in diverse environments - Bifidobacterium scardovii
KEGG pathway bsca01120
Organism: Bifidobacterium scardovii (Prokaryotes > Bacteria > Actinomycetota > Bifidobacterium)
Projected from a reference pathway through KEGG orthologs, so not all of it need apply to this organism.
Class: Pathway map

Pentose phosphate pathway (Pentose phosphate cycle) (module M00004, complete in this genome):
Step 1: beta-D-Glucose 6-phosphate <=> D-Glucono-1,5-lactone 6-phosphate. beta-D-Glucose 6-phosphate + NADP+ <=> D-Glucono-1,5-lactone 6-phosphate + NADPH + H+ (R02736, EC 1.1.1.363, 1.1.1.49). Catalysed by glucose-6-phosphate 1-dehydrogenase: BBSC_2031. Alternatively: beta-D-Glucose 6-phosphate + NAD+ <=> D-Glucono-1,5-lactone 6-phosphate + NADH + H+ (R10907, EC 1.1.1.363). Catalysed by glucose-6-phosphate 1-dehydrogenase: BBSC_2031.
Step 2: D-Glucono-1,5-lactone 6-phosphate <=> 6-Phospho-D-gluconate. D-Glucono-1,5-lactone 6-phosphate + H2O <=> 6-Phospho-D-gluconate (R02035, EC 3.1.1.31). Catalysed by 6-phosphogluconolactonase: BBSC_2033; 6-phosphogluconolactonase: BBSC_0792.
Step 3: 6-Phospho-D-gluconate <=> D-Ribulose 5-phosphate. 6-Phospho-D-gluconate + NADP+ <=> D-Ribulose 5-phosphate + CO2 + NADPH + H+ (R01528, EC 1.1.1.44). Catalysed by 6-phosphogluconate dehydrogenase: BBSC_0025, BBSC_2035. Alternatively: 6-Phospho-D-gluconate + NAD+ <=> D-Ribulose 5-phosphate + CO2 + NADH + H+ (R10221, EC 1.1.1.343). Catalysed by 6-phosphogluconate dehydrogenase: BBSC_0025, BBSC_2035.
Step 4: D-Ribulose 5-phosphate <=> D-Xylulose 5-phosphate (R01529, EC 5.1.3.1). Catalysed by ribulose-phosphate 3-epimerase: BBSC_1331.
Step 5: From the product of step 3: D-Ribulose 5-phosphate <=> D-Ribose 5-phosphate. D-Ribose 5-phosphate <=> D-Ribulose 5-phosphate (R01056, EC 5.3.1.6). Catalysed by ribose 5-phosphate isomerase A: BBSC_0567.
Step 6: D-Ribose 5-phosphate + D-Xylulose 5-phosphate <=> Sedoheptulose 7-phosphate + D-Glyceraldehyde 3-phosphate. Sedoheptulose 7-phosphate + D-Glyceraldehyde 3-phosphate <=> D-Ribose 5-phosphate + D-Xylulose 5-phosphate (R01641, EC 2.2.1.1). Catalysed by transketolase: BBSC_1462.
Step 7: Sedoheptulose 7-phosphate + D-Glyceraldehyde 3-phosphate <=> D-Erythrose 4-phosphate + D-Fructose 6-phosphate (R08575, EC 2.2.1.2). Catalysed by transaldolase: BBSC_1463.
Step 8: D-Erythrose 4-phosphate + D-Xylulose 5-phosphate <=> D-Fructose 6-phosphate + D-Glyceraldehyde 3-phosphate. D-Fructose 6-phosphate + D-Glyceraldehyde 3-phosphate <=> D-Erythrose 4-phosphate + D-Xylulose 5-phosphate (R01067, EC 2.2.1.1). Catalysed by transketolase: BBSC_1462.
Step 9: D-Fructose 6-phosphate <=> alpha-D-Glucose 6-phosphate. alpha-D-Glucose 6-phosphate <=> D-Fructose 6-phosphate (R13199, EC 5.3.1.9). Catalysed by glucose-6-phosphate isomerase: BBSC_2153.
Step 10: alpha-D-Glucose 6-phosphate <=> beta-D-Glucose 6-phosphate (R02739, EC 5.1.3.15, 5.3.1.9). Catalysed by glucose-6-phosphate 1-epimerase: BBSC_1042, BBSC_2260; glucose-6-phosphate isomerase: BBSC_2153.

Phosphate acetyltransferase-acetate kinase pathway, acetyl-CoA => acetate (module M00579, complete in this genome):
Step 1: Acetyl-CoA <=> Acetyl phosphate. Acetyl-CoA + Orthophosphate <=> CoA + Acetyl phosphate (R00230, EC 2.3.1.8). Catalysed by phosphate acetyltransferase: BBSC_1157.
Step 2: Acetyl phosphate <=> Acetate. ATP + Acetate <=> ADP + Acetyl phosphate (R00315, EC 2.7.2.1). Catalysed by acetate kinase: BBSC_1153.

Reductive pentose phosphate cycle (Calvin cycle) (module M00165, partly present):
Step 1: CO2 + D-Ribulose 1,5-bisphosphate <=> 3-Phospho-D-glycerate. Reaction R00024. No gene is listed for this step.
Step 2: 3-Phospho-D-glycerate <=> 3-Phospho-D-glyceroyl phosphate. ATP + 3-Phospho-D-glycerate <=> ADP + 3-Phospho-D-glyceroyl phosphate (R01512, EC 2.7.2.3). Catalysed by phosphoglycerate kinase: BBSC_1345.
Step 3: 3-Phospho-D-glyceroyl phosphate <=> D-Glyceraldehyde 3-phosphate. D-Glyceraldehyde 3-phosphate + Orthophosphate + NAD+ <=> 3-Phospho-D-glyceroyl phosphate + NADH + H+ (R01061, EC 1.2.1.12). Catalysed by glyceraldehyde 3-phosphate dehydrogenase (phosphorylating): BBSC_1757.
Step 4: D-Glyceraldehyde 3-phosphate <=> Glycerone phosphate (R01015, EC 5.3.1.1). Catalysed by triosephosphate isomerase (TIM): BBSC_1344.
Step 5: D-Glyceraldehyde 3-phosphate + Glycerone phosphate <=> D-Fructose 1,6-bisphosphate. D-Fructose 1,6-bisphosphate <=> Glycerone phosphate + D-Glyceraldehyde 3-phosphate (R01068, EC 4.1.2.13). Catalysed by fructose-bisphosphate aldolase, class II: BBSC_0136.
Step 6: D-Fructose 1,6-bisphosphate <=> D-Fructose 6-phosphate. Reaction R00762. No gene is listed for this step.
Step 7: D-Fructose 6-phosphate + D-Glyceraldehyde 3-phosphate <=> D-Erythrose 4-phosphate + D-Xylulose 5-phosphate. Reaction R01067 (BBSC_1462), as in step 8 of module M00004.
Step 8: D-Erythrose 4-phosphate + Glycerone phosphate <=> Sedoheptulose 1,7-bisphosphate. Sedoheptulose 1,7-bisphosphate <=> Glycerone phosphate + D-Erythrose 4-phosphate (R01829, EC 4.1.2.13). Catalysed by fructose-bisphosphate aldolase, class II: BBSC_0136.
Step 9: From the product of step 7: D-Erythrose 4-phosphate + D-Fructose 6-phosphate <=> Sedoheptulose 7-phosphate + D-Glyceraldehyde 3-phosphate. Reaction R08575 (BBSC_1463), as in step 7 of module M00004.
Step 10: From the product of step 8: Sedoheptulose 1,7-bisphosphate <=> Sedoheptulose 7-phosphate. Reaction R01845. No gene is listed for this step.
Step 11: Sedoheptulose 7-phosphate + D-Glyceraldehyde 3-phosphate <=> D-Ribose 5-phosphate + D-Xylulose 5-phosphate. Reaction R01641 (BBSC_1462), as in step 6 of module M00004.
Step 12: D-Ribose 5-phosphate <=> D-Ribulose 5-phosphate. Reaction R01056 (BBSC_0567), as in step 5 of module M00004.
Step 13: From the product of step 11: D-Xylulose 5-phosphate <=> D-Ribulose 5-phosphate. Reaction R01529 (BBSC_1331), as in step 4 of module M00004.
Step 14: D-Ribulose 5-phosphate <=> D-Ribulose 1,5-bisphosphate. Reaction R01523. No gene is listed for this step.

Ascorbate degradation, ascorbate => D-xylulose-5P (module M00550, partly present):
Step 1: Ascorbate <=> L-Ascorbate 6-phosphate. Protein N(pi)-phospho-L-histidine + Ascorbate <=> Protein histidine + L-Ascorbate 6-phosphate (R07671, EC 2.7.1.194). Catalysed by ascorbate PTS system EIIB component: BBSC_2540; ascorbate PTS system EIIC component: BBSC_2539.
Step 2: L-Ascorbate 6-phosphate <=> 3-Dehydro-L-gulonate 6-phosphate. Reaction R07677. No gene is listed for this step.
Step 3: 3-Dehydro-L-gulonate 6-phosphate <=> L-Xylulose 5-phosphate. 3-Dehydro-L-gulonate 6-phosphate + H+ <=> L-Xylulose 5-phosphate + CO2 (R07125, EC 4.1.1.85). Catalysed by 3-dehydro-L-gulonate-6-phosphate decarboxylase: BBSC_0797.
Step 4: L-Xylulose 5-phosphate <=> L-Ribulose 5-phosphate. L-Ribulose 5-phosphate <=> L-Xylulose 5-phosphate (R03244, EC 5.1.3.22). Catalysed by L-ribulose-5-phosphate 3-epimerase: BBSC_0800.
Step 5: L-Ribulose 5-phosphate <=> D-Xylulose 5-phosphate (R05850, EC 5.1.3.4). Catalysed by L-ribulose-5-phosphate 4-epimerase: BBSC_0801, BBSC_2141.

Further reactions:
* Acetyl-CoA <=> Malonyl-CoA. ATP + Acetyl-CoA + HCO3- <=> ADP + Orthophosphate + Malonyl-CoA (R00742, EC 6.4.1.2). Catalysed by acetyl-CoA/propionyl-CoA/long-chain acyl-CoA carboxylase, biotin carboxylase, biotin carboxyl carrier protein: BBSC_0377.
* Propanoyl-CoA <=> (S)-Methylmalonyl-CoA. ATP + Propanoyl-CoA + HCO3- <=> ADP + Orthophosphate + (S)-Methylmalonyl-CoA (R01859, EC 6.4.1.3). Catalysed by propionyl-CoA carboxylase beta subunit: BBSC_0378; acetyl-CoA/propionyl-CoA/long-chain acyl-CoA carboxylase, biotin carboxylase, biotin carboxyl carrier protein: BBSC_0377.
* Succinate <=> Fumarate. Quinone + Succinate <=> Hydroquinone + Fumarate (R02164, EC 1.3.5.1). Catalysed by succinate dehydrogenase flavoprotein subunit: BBSC_1639; succinate dehydrogenase iron-sulfur subunit: BBSC_1640.
* Acetaldehyde <=> Acetyl-CoA. Acetaldehyde + CoA + NAD+ <=> Acetyl-CoA + NADH + H+ (R00228, EC 1.2.1.10). Catalysed by acetaldehyde dehydrogenase / alcohol dehydrogenase: BBSC_0502.
* Phosphoenolpyruvate <=> Oxaloacetate. Orthophosphate + Oxaloacetate <=> H2O + Phosphoenolpyruvate + CO2 (R00345, EC 4.1.1.31). Catalysed by phosphoenolpyruvate carboxylase: BBSC_0051.
* Succinate <=> Succinyl-CoA. ATP + Succinate + CoA <=> ADP + Orthophosphate + Succinyl-CoA (R00405, EC 6.2.1.5). Catalysed by succinyl-CoA synthetase alpha subunit: BBSC_1446; succinyl-CoA synthetase beta subunit: BBSC_1447.
* 2-Oxoglutarate <=> Isocitrate. Isocitrate + NADP+ <=> 2-Oxoglutarate + CO2 + NADPH + H+ (R00267, EC 1.1.1.42). Catalysed by isocitrate dehydrogenase: BBSC_1537.
* Isocitrate <=> cis-Aconitate. Isocitrate <=> cis-Aconitate + H2O (R01900, EC 4.2.1.3). Catalysed by aconitate hydratase: BBSC_1727.
* cis-Aconitate <=> Citrate. Citrate <=> cis-Aconitate + H2O (R01325, EC 4.2.1.3). Catalysed by aconitate hydratase: BBSC_1727.
* Oxaloacetate + Acetyl-CoA <=> Citrate. Citrate + CoA <=> Acetyl-CoA + H2O + Oxaloacetate (R00351, EC 2.3.3.1). Catalysed by citrate synthase: BBSC_0669.
* Isocitrate <=> Oxalosuccinate. Isocitrate + NADP+ <=> Oxalosuccinate + NADPH + H+ (R01899, EC 1.1.1.42). Catalysed by isocitrate dehydrogenase: BBSC_1537.
* Oxalosuccinate <=> 2-Oxoglutarate. Oxalosuccinate <=> 2-Oxoglutarate + CO2 (R00268, EC 1.1.1.42). Catalysed by isocitrate dehydrogenase: BBSC_1537.
* 2-Oxoglutarate <=> L-Glutamate. L-Glutamate + NADP+ + H2O <=> 2-Oxoglutarate + Ammonia + NADPH + H+ (R00248, EC 1.4.1.13, 1.4.1.4). Catalysed by glutamate dehydrogenase (NADP+): BBSC_0021; glutamate synthase (NADPH) large chain: BBSC_1234; glutamate synthase (NADPH) small chain: BBSC_1235.
* D-Glycerate <=> 2-Phospho-D-glycerate. D-Glycerate + ATP <=> 2-Phospho-D-glycerate + ADP (R08572, EC 2.7.1.165). Catalysed by glycerate 2-kinase: BBSC_0905.
* 2-Phospho-D-glycerate <=> Phosphoenolpyruvate. 2-Phospho-D-glycerate <=> Phosphoenolpyruvate + H2O (R00658, EC 4.2.1.11). Catalysed by enolase 1/2/3: BBSC_1435.
* Formate + Tetrahydrofolate <=> 10-Formyltetrahydrofolate. Tetrahydrofolate + Formate + ATP <=> ADP + Orthophosphate + 10-Formyltetrahydrofolate (R00943, EC 6.3.4.3). Catalysed by formate--tetrahydrofolate ligase: BBSC_2291.
* 10-Formyltetrahydrofolate <=> 5,10-Methenyltetrahydrofolate. 5,10-Methenyltetrahydrofolate + H2O <=> 10-Formyltetrahydrofolate + H+ (R01655, EC 3.5.4.9). Catalysed by methylenetetrahydrofolate dehydrogenase (NADP+) / methenyltetrahydrofolate cyclohydrolase: BBSC_1405.
* 5,10-Methenyltetrahydrofolate <=> 5,10-Methylenetetrahydrofolate. 5,10-Methylenetetrahydrofolate + NADP+ <=> 5,10-Methenyltetrahydrofolate + NADPH (R01220, EC 1.5.1.5). Catalysed by methylenetetrahydrofolate dehydrogenase (NADP+) / methenyltetrahydrofolate cyclohydrolase: BBSC_1405.
* 5,10-Methylenetetrahydrofolate <=> 5-Methyltetrahydrofolate. 5-Methyltetrahydrofolate + NAD+ <=> 5,10-Methylenetetrahydrofolate + NADH + H+ (R07168, EC 1.5.1.54). Catalysed by methylenetetrahydrofolate reductase (NADH): BBSC_1259.
* L-Aspartate <=> 4-Phospho-L-aspartate. ATP + L-Aspartate <=> ADP + 4-Phospho-L-aspartate (R00480, EC 2.7.2.4). Catalysed by aspartate kinase: BBSC_2328.
* 4-Phospho-L-aspartate <=> L-Aspartate 4-semialdehyde. L-Aspartate 4-semialdehyde + Orthophosphate + NADP+ <=> 4-Phospho-L-aspartate + NADPH + H+ (R02291, EC 1.2.1.11). Catalysed by aspartate-semialdehyde dehydrogenase: BBSC_2326.
* 2-Dehydro-3-deoxy-D-gluconate <=> 2-Dehydro-3-deoxy-6-phospho-D-gluconate. ATP + 2-Dehydro-3-deoxy-D-gluconate <=> ADP + 2-Dehydro-3-deoxy-6-phospho-D-gluconate (R01541, EC 2.7.1.45). Catalysed by 2-dehydro-3-deoxygluconokinase: BBSC_0798.
* (Z)-But-2-ene-1,2,3-tricarboxylate <=> (2S,3R)-3-Hydroxybutane-1,2,3-tricarboxylate. (2S,3R)-3-Hydroxybutane-1,2,3-tricarboxylate <=> (Z)-But-2-ene-1,2,3-tricarboxylate + H2O (R04425, EC 4.2.1.99). Catalysed by aconitate hydratase A / 2-methylisocitrate dehydratase: BBSC_1727.
* Acetaldehyde <=> Acetate. Acetaldehyde + NAD+ + H2O <=> Acetate + NADH + H+ (R00710, EC 1.2.1.3). Catalysed by aldehyde dehydrogenase (NAD+): BBSC_0736.
* Ethylene glycol <=> Glycolaldehyde. Ethylene glycol + NAD+ <=> Glycolaldehyde + NADH + H+ (R01781, EC 1.1.1.77). Catalysed by lactaldehyde reductase: BBSC_0612.
* Pyruvate <=> Phosphoenolpyruvate. ATP + Pyruvate <=> ADP + Phosphoenolpyruvate (R00200, EC 2.7.1.40). Catalysed by pyruvate kinase: BBSC_1400.
* Phosphonoacetaldehyde <=> Acetaldehyde. Phosphonoacetaldehyde + H2O <=> Acetaldehyde + Orthophosphate (R00747, EC 3.11.1.1). Catalysed by phosphonoacetaldehyde hydrolase: BBSC_0729.
* Pyruvate <=> Acetyl-CoA. Pyruvate + CoA + NAD+ <=> Acetyl-CoA + CO2 + NADH + H+ (R00209, EC 1.2.1.104). Catalysed by dihydrolipoyl dehydrogenase: BBSC_1074.
* Pyruvate <=> Acetyl-CoA. Acetyl-CoA + Formate <=> CoA + Pyruvate (R00212, EC 2.3.1.54). Catalysed by formate C-acetyltransferase: BBSC_1654.
* L-Glutamate <=> L-Glutamine. 2 L-Glutamate + NADP+ <=> L-Glutamine + 2-Oxoglutarate + NADPH + H+ (R00114, EC 1.4.1.13). Catalysed by glutamate synthase (NADPH) large chain: BBSC_1234; glutamate synthase (NADPH) small chain: BBSC_1235.
* 2-Oxoglutarate <=> Succinyl-CoA. 2-Oxoglutarate + CoA + NAD+ <=> Succinyl-CoA + CO2 + NADH + H+ (R08549, EC 1.2.1.105). Catalysed by dihydrolipoyl dehydrogenase: BBSC_1074.
* L-Glutamate <=> L-Glutamyl-tRNA(Glu). tRNA(Glu) + L-Glutamate + ATP <=> L-Glutamyl-tRNA(Glu) + Diphosphate + AMP (R05578, EC 6.1.1.17). Catalysed by glutamyl-tRNA synthetase: BBSC_2236.
* 3-Phospho-D-glycerate <=> 3-Phosphonooxypyruvate. 3-Phospho-D-glycerate + NAD+ <=> 3-Phosphonooxypyruvate + NADH + H+ (R01513, EC 1.1.1.95). Catalysed by D-3-phosphoglycerate dehydrogenase / 2-oxoglutarate reductase: BBSC_1835.
* D-Fructose 6-phosphate <=> D-Erythrose 4-phosphate. D-Fructose 6-phosphate + Orthophosphate <=> Acetyl phosphate + D-Erythrose 4-phosphate + H2O (R00761, EC 4.1.2.22). Catalysed by xylulose-5-phosphate/fructose-6-phosphate phosphoketolase: BBSC_1160.
* D-Ribose 5-phosphate <=> 5-Phospho-alpha-D-ribose 1-diphosphate. ATP + D-Ribose 5-phosphate <=> AMP + 5-Phospho-alpha-D-ribose 1-diphosphate (R01049, EC 2.7.6.1). Catalysed by ribose-phosphate pyrophosphokinase: BBSC_0246, BBSC_1106.
* 2-Phospho-D-glycerate <=> 3-Phospho-D-glycerate (R01518, EC 5.4.2.11). Catalysed by 2,3-bisphosphoglycerate-dependent phosphoglycerate mutase: BBSC_0592, BBSC_1556.
* alpha-D-Glucose 6-phosphate <=> beta-D-Fructose 6-phosphate (R02740, EC 5.3.1.9). Catalysed by glucose-6-phosphate isomerase: BBSC_2153.
* D-Gluconic acid <=> 6-Phospho-D-gluconate. ATP + D-Gluconic acid <=> ADP + 6-Phospho-D-gluconate (R01737, EC 2.7.1.12). Catalysed by gluconokinase: BBSC_0023.
* L-Aspartate 4-semialdehyde <=> (2S,4S)-4-Hydroxy-2,3,4,5-tetrahydrodipicolinate. L-Aspartate 4-semialdehyde + Pyruvate <=> (2S,4S)-4-Hydroxy-2,3,4,5-tetrahydrodipicolinate + H2O (R10147, EC 4.3.3.7). Catalysed by 4-hydroxy-tetrahydrodipicolinate synthase: BBSC_2049, BBSC_2317.
* Urea <=> HCO3- + Ammonia. Urea + 2 H2O <=> HCO3- + 2 Ammonia (R13420, EC 3.5.1.5). Catalysed by urease subunit alpha: BBSC_2358; urease subunit gamma/beta: BBSC_2359.
* Ammonia <=> L-Glutamine. ATP + L-Glutamate + Ammonia <=> ADP + Orthophosphate + L-Glutamine (R00253, EC 6.3.1.2). Catalysed by glutamine synthetase: BBSC_1072, BBSC_1852.
* O-Succinyl-L-homoserine + Hydrogen sulfide <=> L-Homocysteine + Succinate (R01288, EC 2.5.1.48). Catalysed by cystathionine gamma-synthase: BBSC_0712.
* D-Glucose 1-phosphate <=> UDP-glucose. UTP + D-Glucose 1-phosphate <=> Diphosphate + UDP-glucose (R00289, EC 2.7.7.9). Catalysed by UTP--glucose-1-phosphate uridylyltransferase: BBSC_1301.
* O-Phospho-L-serine <=> L-Serine. O-Phospho-L-serine + H2O <=> L-Serine + Orthophosphate (R00582, EC 3.1.3.3). Catalysed by phosphoserine phosphatase: BBSC_0974.
* Ethanol <=> Acetaldehyde. Ethanol + NAD+ <=> Acetaldehyde + NADH + H+ (R00754, EC 1.1.1.1). Catalysed by acetaldehyde dehydrogenase / alcohol dehydrogenase: BBSC_0502; alcohol dehydrogenase, propanol-preferring: BBSC_1244.
* D-Fructose 1-phosphate <=> Glycerone phosphate. D-Fructose 1-phosphate <=> Glycerone phosphate + D-Glyceraldehyde (R02568, EC 4.1.2.13). Catalysed by fructose-bisphosphate aldolase, class II: BBSC_0136.
* alpha-D-Glucose <=> beta-D-Glucose (R01602, EC 5.1.3.3). Catalysed by aldose 1-epimerase: BBSC_1761, BBSC_1762.
* beta-D-Glucose <=> beta-D-Glucose 6-phosphate. ATP + beta-D-Glucose <=> ADP + beta-D-Glucose 6-phosphate (R01600, EC 2.7.1.2). Catalysed by glucokinase: BBSC_0635, BBSC_1786.
* beta-D-Glucose <=> beta-D-Glucose 6-phosphate. Polyphosphate + beta-D-Glucose <=> Polyphosphate + beta-D-Glucose 6-phosphate (R02187, EC 2.7.1.63). Catalysed by polyphosphate glucokinase: BBSC_1057.
* alpha-D-Glucose <=> alpha-D-Glucose 6-phosphate. ATP + alpha-D-Glucose <=> ADP + alpha-D-Glucose 6-phosphate (R01786, EC 2.7.1.2). Catalysed by glucokinase: BBSC_0635, BBSC_1786.
* alpha-D-Glucose <=> alpha-D-Glucose 6-phosphate. Polyphosphate + alpha-D-Glucose <=> Polyphosphate + alpha-D-Glucose 6-phosphate (R02189, EC 2.7.1.63). Catalysed by polyphosphate glucokinase: BBSC_1057.
* D-Glucose 1-phosphate <=> alpha-D-Glucose 6-phosphate (R00959, EC 5.4.2.2). Catalysed by phosphoglucomutase: BBSC_0573.
* Butanal <=> Butanoyl-CoA. Butanal + CoA + NAD+ <=> Butanoyl-CoA + NADH + H+ (R01172, EC 1.2.1.10). Catalysed by acetaldehyde dehydrogenase / alcohol dehydrogenase: BBSC_0502.
* Benzoyl phosphate <=> Benzoate. Benzoyl phosphate + H2O <=> Benzoate + Orthophosphate (R01421, EC 3.6.1.7). Catalysed by acylphosphatase: BBSC_0954.
* Pyridoxine <=> Pyridoxal. Pyridoxine + NADP+ <=> Pyridoxal + NADPH + H+ (R01708, EC 1.1.1.65). Catalysed by pyridoxine 4-dehydrogenase: BBSC_0178, BBSC_0446.
* L-Homoserine <=> O-Phospho-L-homoserine. ATP + L-Homoserine <=> ADP + O-Phospho-L-homoserine (R01771, EC 2.7.1.39). Catalysed by homoserine kinase: BBSC_0345; homoserine kinase type II: BBSC_0607.
* O-Phospho-L-homoserine <=> L-Threonine. O-Phospho-L-homoserine + H2O <=> L-Threonine + Orthophosphate (R01466, EC 4.2.3.1). Catalysed by threonine synthase: BBSC_1673.
* L-Threonine <=> Glycine. L-Threonine <=> Glycine + Acetaldehyde (R00751, EC 4.1.2.48). Catalysed by threonine aldolase: BBSC_0806.
* L-Homoserine <=> L-Aspartate 4-semialdehyde. L-Homoserine + NAD+ <=> L-Aspartate 4-semialdehyde + NADH + H+ (R01773, EC 1.1.1.3). Catalysed by homoserine dehydrogenase: BBSC_0344.
* L-Homoserine <=> L-Aspartate 4-semialdehyde. L-Homoserine + NADP+ <=> L-Aspartate 4-semialdehyde + NADPH + H+ (R01775, EC 1.1.1.3). Catalysed by homoserine dehydrogenase: BBSC_0344.
* L-Homoserine <=> O-Succinyl-L-homoserine. Succinyl-CoA + L-Homoserine <=> CoA + O-Succinyl-L-homoserine (R01777, EC 2.3.1.46). Catalysed by homoserine O-succinyltransferase/O-acetyltransferase: BBSC_0318.
* (S)-Lactate <=> Pyruvate. (S)-Lactate + NAD+ <=> Pyruvate + NADH + H+ (R00703, EC 1.1.1.27). Catalysed by L-lactate dehydrogenase: BBSC_1342, BBSC_1841.
* N-Succinyl-LL-2,6-diaminoheptanedioate <=> LL-2,6-Diaminoheptanedioate. N-Succinyl-LL-2,6-diaminoheptanedioate + H2O <=> Succinate + LL-2,6-Diaminoheptanedioate (R02734, EC 3.5.1.18). Catalysed by succinyl-diaminopimelate desuccinylase: BBSC_0336, BBSC_0357.
* LL-2,6-Diaminoheptanedioate <=> meso-2,6-Diaminoheptanedioate (R02735, EC 5.1.1.7). Catalysed by diaminopimelate epimerase: BBSC_0957.
* meso-2,6-Diaminoheptanedioate <=> L-Lysine. meso-2,6-Diaminoheptanedioate <=> L-Lysine + CO2 (R00451, EC 4.1.1.20). Catalysed by diaminopimelate decarboxylase: BBSC_0341.
* D-Fructose <=> D-Fructose 1-phosphate. Protein N(pi)-phospho-L-histidine + D-Fructose <=> Protein histidine + D-Fructose 1-phosphate (R03232, EC 2.7.1.202). Catalysed by fructose PTS system EIIA component: BBSC_0781; fructose PTS system EIIB component: BBSC_0782; fructose PTS system EIIBC or EIIC component: BBSC_0783.
* 2-Carboxy-2,5-dihydro-5-oxofuran-2-acetate <=> 2-Oxo-2,3-dihydrofuran-5-acetate. 2-Carboxy-2,5-dihydro-5-oxofuran-2-acetate <=> 2-Oxo-2,3-dihydrofuran-5-acetate + CO2 (R03470, EC 4.1.1.44). Catalysed by 4-carboxymuconolactone decarboxylase: BBSC_1298.
* D-Allulose 6-phosphate <=> D-Fructose 6-phosphate (R09031, EC 5.1.3.-). Catalysed by D-allulose-6-phosphate 3-epimerase: BBSC_0784.
* 2-Aminoethylphosphonate <=> Phosphonoacetaldehyde. 2-Aminoethylphosphonate + Pyruvate <=> Phosphonoacetaldehyde + L-Alanine (R04152, EC 2.6.1.37). Catalysed by 2-aminoethylphosphonate-pyruvate transaminase: BBSC_0730.
* O-Phospho-L-serine <=> 3-Phosphonooxypyruvate. O-Phospho-L-serine + 2-Oxoglutarate <=> 3-Phosphonooxypyruvate + L-Glutamate (R04173, EC 2.6.1.52). Catalysed by phosphoserine aminotransferase: BBSC_0596.
* 2,3,4,5-Tetrahydrodipicolinate <=> (2S,4S)-4-Hydroxy-2,3,4,5-tetrahydrodipicolinate. 2,3,4,5-Tetrahydrodipicolinate + NAD+ + H2O <=> (2S,4S)-4-Hydroxy-2,3,4,5-tetrahydrodipicolinate + NADH + H+ (R04198, EC 1.17.1.8). Catalysed by 4-hydroxy-tetrahydrodipicolinate reductase: BBSC_2050.
* 2,3,4,5-Tetrahydrodipicolinate <=> (2S,4S)-4-Hydroxy-2,3,4,5-tetrahydrodipicolinate. 2,3,4,5-Tetrahydrodipicolinate + NADP+ + H2O <=> (2S,4S)-4-Hydroxy-2,3,4,5-tetrahydrodipicolinate + NADPH + H+ (R04199, EC 1.17.1.8). Catalysed by 4-hydroxy-tetrahydrodipicolinate reductase: BBSC_2050.
* 2,3,4,5-Tetrahydrodipicolinate <=> N-Succinyl-2-L-amino-6-oxoheptanedioate. Succinyl-CoA + 2,3,4,5-Tetrahydrodipicolinate + H2O <=> CoA + N-Succinyl-2-L-amino-6-oxoheptanedioate (R04365, EC 2.3.1.117). Catalysed by 2,3,4,5-tetrahydropyridine-2,6-dicarboxylate N-succinyltransferase: BBSC_0670.
* N-Succinyl-LL-2,6-diaminoheptanedioate <=> N-Succinyl-2-L-amino-6-oxoheptanedioate. N-Succinyl-LL-2,6-diaminoheptanedioate + 2-Oxoglutarate <=> N-Succinyl-2-L-amino-6-oxoheptanedioate + L-Glutamate (R04475, EC 2.6.1.17). Catalysed by acetylornithine/N-succinyldiaminopimelate aminotransferase: BBSC_1089.
* Chloroacetaldehyde <=> Chloroacetic acid. Chloroacetaldehyde + NAD+ + H2O <=> Chloroacetic acid + NADH + H+ (R05286, EC 1.2.1.3). Catalysed by aldehyde dehydrogenase (NAD+): BBSC_0736.
* trans-3-Chloro-2-propene-1-ol <=> trans-3-Chloroallyl aldehyde. trans-3-Chloro-2-propene-1-ol + NAD+ <=> trans-3-Chloroallyl aldehyde + NADH + H+ (R05233, EC 1.1.1.1). Catalysed by acetaldehyde dehydrogenase / alcohol dehydrogenase: BBSC_0502; alcohol dehydrogenase, propanol-preferring: BBSC_1244.
* trans-3-Chloroallyl aldehyde <=> trans-3-Chloroacrylic acid. trans-3-Chloroallyl aldehyde + H2O <=> trans-3-Chloroacrylic acid + 2 H+ (R05237, EC 1.2.1.3). Catalysed by aldehyde dehydrogenase (NAD+): BBSC_0736.
* cis-3-Chloro-2-propene-1-ol <=> cis-3-Chloroallyl aldehyde. cis-3-Chloro-2-propene-1-ol + NAD+ <=> cis-3-Chloroallyl aldehyde + NADH + H+ (R05234, EC 1.1.1.1). Catalysed by acetaldehyde dehydrogenase / alcohol dehydrogenase: BBSC_0502; alcohol dehydrogenase, propanol-preferring: BBSC_1244.
* cis-3-Chloroallyl aldehyde <=> cis-3-Chloroacrylic acid. cis-3-Chloroallyl aldehyde + H2O <=> cis-3-Chloroacrylic acid + 2 H+ (R05238, EC 1.2.1.3). Catalysed by aldehyde dehydrogenase (NAD+): BBSC_0736.
* 1-Hydroxymethylnaphthalene <=> 1-Naphthaldehyde. 1-Hydroxymethylnaphthalene + NAD+ <=> 1-Naphthaldehyde + NADH + H+ (R06917, EC 1.1.1.1). Catalysed by acetaldehyde dehydrogenase / alcohol dehydrogenase: BBSC_0502; alcohol dehydrogenase, propanol-preferring: BBSC_1244.
* (2-Naphthyl)methanol <=> 2-Naphthaldehyde. (2-Naphthyl)methanol + NAD+ <=> 2-Naphthaldehyde + NADH + H+ (R06927, EC 1.1.1.1). Catalysed by acetaldehyde dehydrogenase / alcohol dehydrogenase: BBSC_0502; alcohol dehydrogenase, propanol-preferring: BBSC_1244.
* L-Fuconate <=> 2-Dehydro-3-deoxy-L-fuconate. L-Fuconate <=> 2-Dehydro-3-deoxy-L-fuconate + H2O (R03688, EC 4.2.1.68). Catalysed by L-fuconate dehydratase: BBSC_0456.
* beta-L-Fucopyranose <=> L-Fucono-1,5-lactone. beta-L-Fucopyranose + NADP+ <=> L-Fucono-1,5-lactone + NADPH + H+ (R13105, EC 1.1.1.435). Catalysed by L-fucose dehydrogenase: BBSC_0457.

Other genes on the map:
* BBSC_1793: putative fucose transport protein [K02431; EC 5.1.3.29]

Modules complete in this genome:
* Pentose phosphate pathway (Pentose phosphate cycle) (M00004)
* Pentose phosphate pathway, oxidative phase, glucose-6P => ribulose-5P (M00006)
* Pentose phosphate pathway, non-oxidative phase, fructose-6P => ribose-5P (M00007)
* Phosphate acetyltransferase-acetate kinase pathway, acetyl-CoA => acetate (M00579)
